# Caprolactam degradation - Alcaligenes faecalis JQ135
KEGG pathway afq00930
Organism: Alcaligenes faecalis JQ135 (Prokaryotes > Bacteria > Betaproteobacteria > Alcaligenes)
Projected from a reference pathway through KEGG orthologs, so not all of it need apply to this organism.
Class: Metabolism > Xenobiotics biodegradation and metabolism

## Reactions
- 5-Carboxy-2-pentenoyl-CoA => (3S)-3-Hydroxyadipyl-CoA. 5-Carboxy-2-pentenoyl-CoA + H2O <=> (3S)-3-Hydroxyadipyl-CoA (R06942, EC 4.2.1.17). Catalysed by enoyl-CoA hydratase: AFA_16650; 3-hydroxyacyl-CoA dehydrogenase / enoyl-CoA hydratase / 3-hydroxybutyryl-CoA epimerase: AFA_18165.
- (3S)-3-Hydroxyadipyl-CoA => 3-Oxoadipyl-CoA. (3S)-3-Hydroxyadipyl-CoA + NAD+ <=> 3-Oxoadipyl-CoA + NADH + H+ (R06941, EC 1.1.1.35). Catalysed by 3-hydroxyacyl-CoA dehydrogenase / enoyl-CoA hydratase / 3-hydroxybutyryl-CoA epimerase: AFA_18165.

## Compounds on the reference map, across all species
Cyclohexanone; Cyclohexylamine; Cyclohexanol; 2-Hydroxycyclohexan-1-one; N-(6-Aminohexanoyl)-6-aminohexanoate; epsilon-Caprolactone; 3-Oxoadipyl-CoA; 6-Aminohexanoate; Cyclohexylsulfamate; 6-Hydroxyhexan-6-olide; trans-1,2-Cyclohexanediol; 1,8-Diazacyclotetradecane-2,9-dione; Adipate semialdehyde; 6-Hydroxyhexanoic acid; Adipate; Cyclohexane-1,2-dione; epsilon-Caprolactam; Cyclohexane; N-Cyclohexylformamide; Cyclohexyl isocyanide; cis-1,2-Cyclohexanediol; Adipyl-CoA; 5-Carboxy-2-pentenoyl-CoA; (3S)-3-Hydroxyadipyl-CoA; [N-(6-Aminohexanoyl)]n; 6-Aminohexanoate cyclic oligomer

## Related pathways
- Benzoate degradation
